iLca12A_640 (Fxe/biomodels): Lysine Biosynthesis DAP Pathway
Organism: an organism or community that the file does not name
7 reactions and 10 genes.

reaction | equation | compartment | EC | gene rule | PMID
rxn01644: L-Aspartate-4-semialdehyde hydro-lyase (adding pyruvate and | Pyruvate + L-Aspartate4-semialdehyde → 2 H2O + H+ + Dihydrodipicolinate | cytoplasm | 4.2.1.52 | (peg1097) or (peg602) or (peg430) | -
rxn02929: 2,3,4,5-Tetrahydrodipicolinate:NADP+ oxidoreductase | NADP + tetrahydrodipicolinate ⇌ NADPH + H+ + Dihydrodipicolinate | cytoplasm | 1.3.1.26 | peg1096 | -
rxn01972: N6-Acetyl-LL-2,6-diaminoheptanedioate amidohydrolase | H2O + N-acetyl-LL-2,6-diaminopimelate ⇌ Acetate + LL-2,6-Diaminopimelate | cytoplasm | 3.5.1.47 | peg1098 | -
rxn01974: LL-2,6-Diaminoheptanedioate 2-epimerase | LL-2,6-Diaminopimelate ⇌ meso-2,6-Diaminopimelate | cytoplasm | 5.1.1.7 | peg1102 | -
rxn00313: meso-2,6-Diaminoheptanedioate carboxy-lyase | H+ + meso-2,6-Diaminopimelate → CO2 + L-Lysine | cytoplasm | 4.1.1.20 | peg1100 | -
rxn03030: Acetyl-CoA:L-2,3,4,5-tetrahydrodipicolinate N2-acetyltransferase | H2O + Acetyl-CoA + tetrahydrodipicolinate ⇌ CoA + L-2-Acetamido-6-oxopimelate | cytoplasm | 2.3.1.89 | peg1099 | -
rxn03086: Acetyl-L,L-diaminopimelate aminotransferase | 2-Oxoglutarate + N-acetyl-LL-2,6-diaminopimelate ⇌ L-Glutamate + L-2-Acetamido-6-oxopimelate | cytoplasm | 2.6.1.- | (peg7) or (peg746) | -

Genes: peg1100, peg1097, peg602, peg430, peg1098, peg1102, peg1096, peg1099, peg7, peg746